Phosphatidylcholine Biosynthesis PC(20:0/18:3(9Z,12Z,15Z)) (PW132702)

Organism: Mus musculus
Category: Metabolic
Propagated by homology from PW015444

Summary
Phosphatidylcholines (PC) are a class of phospholipids that incorporate a phosphocholine headgroup into a diacylglycerol backbone. They are the most abundant phospholipid in eukaryotic cell membranes and has both structural and signalling roles. In eukaryotes, there exist two phosphatidylcholine biosynthesis pathways: the Kennedy pathway and the methylation pathway. The Kennedy pathway begins with the direct phosphorylation of free choline into phosphocholine followed by conversion into CDP-choline and subsequently phosphatidylcholine. It is the major synthesis route in animals. The methylation pathway involves the 3 successive methylations of phosphatidylethanolamine to form phosphatidylcholine. The first reaction of the Kennedy pathway involves the cytosol-localized enzyme choline/ethanolamine kinase catalyzing the conversion of choline into phosphocholine. Second, choline-phosphate cytidylyltransferase, localized to the endoplasmic reticulum membrane, catalyzes the conversion of phosphocholine to CDP-choline. Last, choline/ethanolaminephosphotransferase catalyzes phosphatidylcholine biosynthesis from CDP-choline. It requires either magnesium or manganese ions as cofactors. A parallel Kennedy pathway forms phosphatidylethanolamine from ethanolamine - the only difference being a different enzyme, ethanolamine-phosphate cytidylyltransferase, catalyzing the second step. Phosphatidylethanolamine is also synthesized from phosphatidylserine in the mitochondrial membrane by phosphatidylserine decarboxylase. Phosphatidylethanolamine funnels into the methylation pathway in which phosphatidylethanolamine N-methyltransferase (PEMT) then catalyzes three sequential N-methylation steps to convert phosphatidylethanolamine to phosphatidylcholine. PEMT uses S-adenosyl-L-methionine as a methyl donor.

Reactions among these elements
1. Ethanolamine + Adenosine triphosphate => O-Phosphoethanolamine + Adenosine diphosphate + Hydrogen Ion; catalysed by Choline/ethanolamine kinase (Chka)
2. Cytidine triphosphate + O-Phosphoethanolamine => Pyrophosphate + CDP-ethanolamine; catalysed by Ethanolamine-phosphate cytidylyltransferase (Pcyt2)
3. CDP-ethanolamine + DG(20:0/18:3(9Z,12Z,15Z)/0:0) => Cytidine monophosphate + PE(20:0/18:3(9Z,12Z,15Z)); catalysed by Choline/ethanolaminephosphotransferase
4. S-Adenosylmethionine + PE(20:0/18:3(9Z,12Z,15Z)) => S-Adenosylhomocysteine + PE-NMe(20:0/18:3(9Z,12Z,15Z)); catalysed by Phosphatidylethanolamine N-methyltransferase
5. PE-NMe(20:0/18:3(9Z,12Z,15Z)) + S-Adenosylmethionine => PE-NMe2(20:0/18:3(9Z,12Z,15Z)) + S-Adenosylhomocysteine; catalysed by Phosphatidylethanolamine N-methyltransferase
6. S-Adenosylmethionine + PE-NMe2(20:0/18:3(9Z,12Z,15Z)) => S-Adenosylhomocysteine + PC(20:0/18:3(9Z,12Z,15Z)); catalysed by Phosphatidylethanolamine N-methyltransferase
7. Choline + Adenosine triphosphate => Phosphorylcholine + Adenosine diphosphate; catalysed by Choline/ethanolamine kinase (Chka)
8. Phosphorylcholine + Cytidine triphosphate + Hydrogen Ion => CDP-Choline + Pyrophosphate; catalysed by Choline-phosphate cytidylyltransferase (Pcyt1a)
9. CDP-Choline + DG(20:0/18:3(9Z,12Z,15Z)/0:0) => Cytidine monophosphate + Hydrogen Ion + PC(20:0/18:3(9Z,12Z,15Z)); catalysed by Choline/ethanolaminephosphotransferase
10. PS(20:0/18:3(9Z,12Z,15Z)) => PE(20:0/18:3(9Z,12Z,15Z)) + Carbon dioxide; catalysed by Phosphatidylserine decarboxylase

Proteins
Ethanolamine-phosphate cytidylyltransferase (Pcyt2, Q922E4); Phosphatidylethanolamine N-methyltransferase (Pemt, Q61907); Phosphatidylethanolamine N-methyltransferase (Pemt, Q8R0I1); Choline-phosphate cytidylyltransferase; Choline/ethanolamine kinase; Choline/EthanolaminePhosphoTransferase

Genes in the diagram
Chka, Cept1

Metabolites
Adenosine diphosphate; Adenosine triphosphate; Carbon dioxide; CDP-Choline; CDP-ethanolamine; Choline; Cytidine monophosphate; Cytidine triphosphate; DG(20:0/18:3(9Z,12Z,15Z)/0:0); Ethanolamine; Hydrogen Ion; O-Phosphoethanolamine; PC(20:0/18:3(9Z,12Z,15Z)); PE(20:0/18:3(9Z,12Z,15Z)); PE-NMe(20:0/18:3(9Z,12Z,15Z)); PE-NMe2(20:0/18:3(9Z,12Z,15Z)); Phosphorylcholine; PS(20:0/18:3(9Z,12Z,15Z)); Pyrophosphate; S-Adenosylhomocysteine; S-Adenosylmethionine